One subsystem of AGORA2 Helicobacter pylori GAMchJs117Ai, a genome-scale metabolic model of Helicobacter pylori GAMchJs117Ai, version 2.01: 8 reactions and 8 genes.
Reactions are grouped by the subsystem they have in other AGORA2 strains.

- Fe2+ + Protoporphyrin -> 2 proton + Protoheme in the cytoplasm. Ferrochelatase, Cytosol, encoded by HMPREF1433_RS01335.
- L-Glutamate 1-semialdehyde <-> 5-Amino-4-oxopentanoate in the cytoplasm. glutamate-1-semialdehyde aminotransferase (EC 5.4.3.8), encoded by HMPREF1433_RS00555.
- 2 5-Amino-4-oxopentanoate -> 2 Water + proton + Porphobilinogen in the cytoplasm. Porphobilinogen Synthase (EC 4.2.1.24), encoded by HMPREF1433_RS01975.
- Water + 4 Porphobilinogen -> Hydroxymethylbilane + 4 Ammonium in the cytoplasm. Hydroxymethylbilane Synthase (EC 2.5.1.61, 4.3.1.8), encoded by HMPREF1433_RS00900.
- Hydroxymethylbilane -> Water + Uroporphyrinogen III in the cytoplasm. Uroporphyrinogen-Iii Synthase (EC 4.2.1.75), encoded by HMPREF1433_RS05865 or WP_001975683.1.
- 4 proton + Uroporphyrinogen III -> 4 Carbon dioxide + Coproporphyrinogen III in the cytoplasm. Uroporphyrinogen Decarboxylase (Uroporphyrinogen Iii) (EC 4.1.1.37), encoded by HMPREF1433_RS05155.
- Coproporphyrinogen III + 2 proton + O2 -> 2 Carbon dioxide + 2 Water + Protoporphyrinogen IX in the cytoplasm. Coproporphyrinogen Oxidase (O2 Required) (EC 1.3.3.3), encoded by HMPREF1433_RS05875.
- UroporphyrinogenI + 4 proton -> 4 Carbon dioxide + Coproporphyrinogen I in the cytoplasm. uroporphyrinogen decarboxylase (uroporphyrinogen I) (EC 4.1.1.37), encoded by HMPREF1433_RS05155.

Subsystem: Heme synthesis